Path2Models BMID000000140269: Chloroalkane and chloroalkene degradation
Organism: Pongo abelii
6 reactions and 5 genes.
The model assigns no subsystems; reactions are grouped by the KEGG pathway of their KEGG reaction, so a group may be only a fragment of its pathway. Arrows are two-way because the pipeline did not curate directions.

reaction | equation | compartment | EC | gene rule | PMID
MNXR15972_i: trans-3-Chloro-2-propene-1-ol:NAD+ oxidoreductase | H(+) + NADH(2-) + trans-3-Chloroallyl aldehyde ⇌ 3-chloroprop-2-en-1-ol + NAD(+) | intracellular | 1.1.1.1 | ADH5 | -
MNXR15973_i: cis-3-chloro-2-propene-1-ol:NAD+ oxidoreductase | H(+) + NADH(2-) + cis-3-Chloroallyl aldehyde ⇌ cis-3-chloroprop-2-en-1-ol + NAD(+) | intracellular | 1.1.1.1 | ADH5 | -
MNXR16009_i: Chloroacetaldehyde:NAD+ oxidoreductase | 2 H(+) + NADH(2-) + chloroacetate ⇌ chloroacetaldehyde + H2O + NAD(+) | intracellular | 1.2.1.-, 1.2.1.3 | ALDH3A2 or ALDH2 or LOC100174654 | -
MNXR15975_i: R05237 | H2O + trans-3-Chloroallyl aldehyde ⇌ 2 H(+) + 3-chloroacrylate | intracellular | 1.2.1.3 | ALDH3A2 or ALDH2 or LOC100174654 | -
MNXR59811_i: R05238 | H2O + cis-3-Chloroallyl aldehyde ⇌ 2 H(+) + cis-3-Chloroacrylic acid | intracellular | 1.2.1.3 | ALDH3A2 or ALDH2 or LOC100174654 | -
MNXR16310_i: ethylene oxide hydrolase | H2O + oxirane ⇌ ethylene glycol | intracellular | 3.3.2.10 | EPHX2 | -